Nicotinate and nicotinamide metabolism - Xylella fastidiosa MUL0034
KEGG pathway xfl00760
Organism: Xylella fastidiosa MUL0034 (Prokaryotes > Bacteria > other Gammaproteobacteria > Xylella)
Derived from the reference map by orthology, which does not show that the pathway is active here.
Only part of this genome's gene assignments is listed here.
Class: Metabolism > Metabolism of cofactors and vitamins

## Reactions
  Iminoaspartate => Quinolinate. Quinolinate + 2 H2O + Orthophosphate <=> Iminoaspartate + Glycerone phosphate (R04292, EC 2.5.1.72). Catalysed by quinolinate synthase: P303_04560.
  Deamino-NAD+ => NAD+. ATP + Deamino-NAD+ + L-Glutamine + H2O <=> AMP + Diphosphate + NAD+ + L-Glutamate (R00257, EC 6.3.5.1). Catalysed by NAD+ synthase (glutamine-hydrolysing): P303_04380.
  Nicotinate D-ribonucleotide <=> Nicotinate. Nicotinate D-ribonucleotide + Diphosphate + ADP + Orthophosphate <=> Nicotinate + 5-Phospho-alpha-D-ribose 1-diphosphate + ATP + H2O + H+ (R01724, EC 6.3.4.21). Catalysed by nicotinate phosphoribosyltransferase: P303_01420.
  Nicotinate D-ribonucleotide => Nicotinate D-ribonucleoside. Nicotinate D-ribonucleotide + H2O <=> Nicotinate D-ribonucleoside + Orthophosphate (R03346, EC 3.1.3.5). Catalysed by 5'-nucleotidase: P303_03910; 5'/3'-nucleotidase: surE (P303_00775).
  Deamino-NAD+ => Nicotinate D-ribonucleotide. Deamino-NAD+ + H2O <=> AMP + Nicotinate D-ribonucleotide (R03004, EC 3.6.1.9). Catalysed by nucleoside triphosphate diphosphatase: P303_11135.
  Nicotinamide => Nicotinate. Nicotinamide + H2O <=> Nicotinate + Ammonia (R01268, EC 3.5.1.19). Catalysed by nicotinamidase/pyrazinamidase: P303_06250.
  NAD+ => Nicotinamide D-ribonucleotide. NAD+ + H2O <=> AMP + Nicotinamide D-ribonucleotide (R00103, EC 3.6.1.9). Catalysed by nucleoside triphosphate diphosphatase: P303_11135.
  NAD+ => NADP+. ATP + NAD+ <=> ADP + NADP+ (R00104, EC 2.7.1.23). Catalysed by NAD+ kinase: ppnK (P303_03905).
  Nicotinamide D-ribonucleotide => Nicotinate D-ribonucleotide. Nicotinamide D-ribonucleotide + H2O <=> Nicotinate D-ribonucleotide + Ammonia (R02322, EC 3.5.1.42). Catalysed by nicotinamide-nucleotide amidase: P303_11620.
  Nicotinamide D-ribonucleotide => Nicotinamide-beta-riboside. Nicotinamide D-ribonucleotide + H2O <=> Nicotinamide-beta-riboside + Orthophosphate (R02323, EC 3.1.3.5). Catalysed by 5'-nucleotidase: P303_03910; 5'/3'-nucleotidase: surE.
